One subsystem of akk_GCF_023516715.1 (Zhangjyfree/fast-mic-manuscript), a genome-scale metabolic model of an organism or community that the file does not name: 10 reactions and 6 genes.

- Pyruvate + NAD + CoA => CO2 + NADH + Acetyl-CoA in the cytosol. pyruvate:NAD+ 2-oxidoreductase (CoA-acetylating) (EC 1.8.1.4), encoded by NZ_JAMGSI010000002_1_395.
- NAD + Glycine + Tetrahydrofolate => CO2 + NH3 + NADH + 5-10-Methylenetetrahydrofolate in the cytosol. glycine synthase (EC 1.4.4.2), encoded by NZ_JAMGSI010000002_1_946.
- NAD + Dihydrolipoamide <=> H+ + NADH + Lipoamide in the cytosol. Dihydrolipoamide:NAD+ oxidoreductase (EC 1.8.1.4), encoded by NZ_JAMGSI010000001_1_507.
- H+ + NAD + CoA + 2-Oxoadipate => CO2 + NADH + Glutaryl-CoA in the cytosol. 2-oxoadipate dehydrogenase complex (EC 1.2.4.2), encoded by NZ_JAMGSI010000001_1_507 or NZ_JAMGSI010000001_1_510 or NZ_JAMGSI010000001_1_511.
- H2O + 5-10-Methenyltetrahydrofolate <=> H+ + 5-Formyltetrahydrofolate in the cytosol. S-Aminomethyldihydrolipoylprotein:(6S)-tetrahydrofolate aminomethyltransferase (ammonia-forming) (EC 2.1.2.10), encoded by NZ_JAMGSI010000002_1_948.
- NAD + CoA + 2-Oxoglutarate => CO2 + NADH + Succinyl-CoA in the cytosol. 2-Oxoglutarate dehydrogenase complex (EC 1.2.4.2), encoded by NZ_JAMGSI010000001_1_507 or NZ_JAMGSI010000001_1_510 or NZ_JAMGSI010000001_1_511.
- NAD + Dihydrolipoamide-E <=> H+ + NADH + Enzyme N6-(lipoyl)lysine in the cytosol. enzyme N6-(dihydrolipoyl)lysine:NAD+ oxidoreductase (EC 1.8.1.4), encoded by NZ_JAMGSI010000001_1_507.
- H+ + Glycine + Lipoylprotein <=> CO2 + S-Aminomethyldihydrolipoylprotein in the cytosol. glycine:lipoylprotein oxidoreductase (decarboxylating and acceptor-aminomethylating) (EC 1.4.4.2), encoded by NZ_JAMGSI010000002_1_946.
- Tetrahydrofolate + S-Aminomethyldihydrolipoylprotein => NH3 + 5-10-Methylenetetrahydrofolate + Dihydrolipolprotein in the cytosol. S-aminomethyldihydrolipoylprotein:(6S)-tetrahydrofolate aminomethyltransferase (ammonia-forming) (EC 2.1.2.10), encoded by NZ_JAMGSI010000002_1_948.
- NAD + Dihydrolipolprotein <=> H+ + NADH + Lipoylprotein in the cytosol. dihydrolipoylprotein:NAD+ oxidoreductase (EC 1.8.1.4), encoded by NZ_JAMGSI010000001_1_507.

Genes: NZ_JAMGSI010000002_1_395, NZ_JAMGSI010000002_1_946, NZ_JAMGSI010000001_1_507, NZ_JAMGSI010000001_1_510, NZ_JAMGSI010000001_1_511, NZ_JAMGSI010000002_1_948

Subsystem: glycine cleavage